Lahtvee2016 - Automatically generated model for S. cerevisiae - temp38_3 (BioModels MODEL1511100030): Pentose phosphate pathway
Organism: Saccharomyces cerevisiae
10 reactions.

1. Phosphoglucomutase-1 (PGM1_1_OLD), EC 5.4.2.2
   alpha-D-ribose 1-phosphate <-> D-ribose 5-phosphate  (cytosol)

2. Ribose-5-phosphate isomerase (r0031), EC 5.3.1.6
   D-ribulose 5-phosphate <-> D-ribose 5-phosphate  (cytosol)

3. Transketolase 1 (r0032), EC 2.2.1.1
   D-ribose 5-phosphate + D-xylulose 5-phosphate <-> D-glyceraldehyde 3-phosphate + sedoheptulose 7-phosphate  (cytosol)

4. Transaldolase (r0034), EC 2.2.1.2
   D-glyceraldehyde 3-phosphate + sedoheptulose 7-phosphate <-> D-erythrose 4-phosphate + beta-D-fructofuranose 6-phosphate  (cytosol)

5. Transketolase 1 (r0033), EC 2.2.1.1
   D-erythrose 4-phosphate + D-xylulose 5-phosphate <-> D-glyceraldehyde 3-phosphate + beta-D-fructofuranose 6-phosphate  (cytosol)

6. Phosphoglucomutase-1 (PGM1_2_OLD), EC 5.4.2.2
   D-glucose 1-phosphate <-> alpha-D-glucose 6-phosphate  (cytosol)

7. Probable 6-phosphogluconolactonase 1 (r0028), EC 3.1.1.31
   6-O-phosphono-D-glucono-1,5-lactone + H2O -> 6-phospho-D-gluconate  (cytosol)

8. 6-phosphogluconate dehydrogenase, decarboxylating 1 (r0029), EC 1.1.1.44
   NADP(+) + 6-phospho-D-gluconate -> NADPH + D-ribulose 5-phosphate + CO2  (cytosol)

9. Ribulose-phosphate 3-epimerase (r0030), EC 5.1.3.1
   D-ribulose 5-phosphate <-> D-xylulose 5-phosphate  (cytosol)

10. Probable ribokinase (r0037), EC 2.7.1.15
   ATP + D-ribose -> ADP + D-ribose 5-phosphate  (cytosol)